De Novo Triacylglycerol Biosynthesis TG(20:0/22:1(13Z)/22:6(4Z,7Z,10Z,13Z,16Z,19Z)) (SMP0067556, PW068566)

Organism: Mus musculus
Category: Metabolic
Propagated by homology from PW020054

Description
A triglyceride (TG, triacylglycerol, TAG, or triacylglyceride) is an ester derived from glycerol and three fatty acids. Triglycerides are the main constituents of body fat in humans and other animals, as well as vegetable fat. They are also present in the blood to enable the bidirectional transference of adipose fat and blood glucose from the liver, and are a major component of human skin oils (Wikipedia). De novo biosynthesis of triglycerides is also known as the phosphatidic acid pathway, and it is mainly associated with the liver and adipose tissue. All membrane-localized enzymes are coloured dark green in the image. First, dihydroxyacetone phosphate (or glycerone phosphate) from glycolysis is used by the cytosolic enzyme glycerol-3-phosphate dehydrogenase [NAD(+)] to synthesize sn-glycerol 3-phosphate. Second, the mitochondrial outer membrane enzyme glycerol-3-phosphate acyltransferase esterifies an acyl-group to the sn-1 position of sn-glycerol 3-phosphate to form 1-acyl-sn-glycerol 3-phosphate (lysophosphatidic acid or LPA). The next three steps are localized to the endoplasmic reticulum membrane. The enzyme 1-acyl-sn-glycerol-3-phosphate acyltransferase converts LPA into phosphatidic acid (1,2-diacyl-sn-glycerol 3-phosphate) by esterifying an acyl-group to the sn-2 position of the glycerol backbone. Next, magnesium-dependent phosphatidate phosphatase catalyzes the conversion of phosphatidic acid into diacylglycerol. Last, the enzyme diacylglycerol O-acyltransferase synthesizes triacylglycerol from diacylglycerol and a fatty acyl-CoA.

Reactions and transport
1. NADH + Dihydroxyacetone phosphate + Hydrogen Ion => NAD + Glycerol 3-phosphate; enzyme: Glycerol-3-phosphate dehydrogenase [NAD(+)], cytoplasmic (Gpd1)
2. Eicosanoyl-CoA + Glycerol 3-phosphate => Coenzyme A + LPA(20:0/0:0); enzyme: Glycerol-3-phosphate acyltransferase 1, mitochondrial (Gpam)
3. Transport: LPA(20:0/0:0) [Mitochondrial Outer Membrane] => LPA(20:0/0:0) [Endoplasmic Reticulum Membrane]
4. LPA(20:0/0:0) + Erucoyl-CoA => Coenzyme A + PA(20:0/22:1(13Z)); enzyme: 1-acyl-sn-glycerol-3-phosphate acyltransferase beta (Agpat2)
5. Water + PA(20:0/22:1(13Z)) => DG(20:0/22:1(13Z)/0:0) + Phosphate; enzyme: Phosphatidate phosphatase LPIN1 (Lpin1)
6. Docosahexaenoyl-CoA + DG(20:0/22:1(13Z)/0:0) => Coenzyme A + TG(20:0/22:1(13Z)/22:6(4Z,7Z,10Z,13Z,16Z,19Z)); enzyme: Diacylglycerol O-acyltransferase 1 (Dgat1)

Linked pathways
Glycolysis via Dihydroxyacetone phosphate

Proteins
Diacylglycerol O-acyltransferase 1 (Dgat1, Q9Z2A7); Glycerol-3-phosphate acyltransferase 1, mitochondrial (Gpam, Q61586); Phosphatidate phosphatase LPIN1 (Lpin1, Q91ZP3); 1-acyl-sn-glycerol-3-phosphate acyltransferase beta (Agpat2, Q8K3K7); Glycerol-3-phosphate dehydrogenase [NAD(+)], cytoplasmic (Gpd1, P13707)

Metabolites
Coenzyme A; DG(20:0/22:1(13Z)/0:0); Dihydroxyacetone phosphate; Docosahexaenoyl-CoA; Eicosanoyl-CoA; Erucoyl-CoA; Glycerol 3-phosphate; Hydrogen Ion; LPA(20:0/0:0); NAD; NADH; PA(20:0/22:1(13Z)); Phosphate; TG(20:0/22:1(13Z)/22:6(4Z,7Z,10Z,13Z,16Z,19Z)); Water

References
PMID 8944226